Alanine and aspartate metabolism in Clostridium botulinum B1 str Okra
Subsystem of AGORA2 Clostridium botulinum B1 str Okra, a genome-scale metabolic model of Clostridium botulinum B1 str Okra, version 2.01. It holds 11 reactions and 23 genes.

reaction | equation | compartment | EC | gene rule | PMID
N-Acetyl-L-Aspartate Amidohydrolase | N-acetyl-L-aspartate(2-) + H2O -> Acetate + L-aspartate | cytosol | 3.5.1.15 | CLD_RS05965 | -
Argininosuccinate Synthase | L-aspartate + ATP + L-citrulline -> AMP + N(omega)-(L-Arginino)succinate + H+ + Diphosphate | cytosol | 6.3.4.5 | 498213.7.2769_23.peg | -
Argininosuccinate Lyase | N(omega)-(L-Arginino)succinate <-> L-arginine + Fumarate | cytosol | 4.3.2.1 | 498213.7.2426_25.peg or 498213.7.2768_26.peg | -
asparagine synthetase | L-aspartate + ATP + Ammonium -> AMP + L-asparagine + H+ + Diphosphate | cytosol | 6.3.1.1 | 498213.7.1653.peg | -
L-Asparagine Amidohydrolase / Cyanoamino Acid Metabolism / Nitrogen Metabolism Ec:3.5.1.1 Ec:3.5.1.38 | L-asparagine + H2O -> L-aspartate + Ammonium | cytosol | 3.5.1.38 | 498213.7.2548_15.peg | -
L-aspartate 4-carboxy-lyase (L-alanine-forming) | L-aspartate + H+ <-> L-alanine + CO2 | cytosol | 4.1.1.12 | 498213.7.1307.peg | -
Alanine glyoxylate aminotransferase (irreversible) | L-alanine + glyoxylate -> Glycine + Pyruvate | cytosol | 2.6.1.44 | (CLD_RS10050 or CLD_RS05925) and unknown gene | -
L-alanine dehydrogenase | L-alanine + H2O + NAD+ -> H+ + NADH + Ammonium + Pyruvate | cytosol | 1.4.1.1 | 498213.7.694.peg | -
Alanine Racemase | L-alanine <-> D-alanine | cytosol | 5.1.1.1 | 498213.7.458.peg or 498213.7.1801.peg or 498213.7.3512.peg | -
D-alanine--D-alanine ligase (EC 6.3.2.4) | 2 D-alanine + ATP -> ADP + D-Alanyl-D-alanine + H+ + phosphate | cytosol | 6.3.2.4 | - | -
Aspartate Transaminase | 2-Oxoglutarate + L-aspartate <-> L-glutamate + Oxaloacetate | cytosol | 2.6.1.1 | 498213.7.1029.peg or 498213.7.1163.peg or 498213.7.1228.peg or 498213.7.2078.peg or 498213.7.2080.peg or 498213.7.2098.peg or 498213.7.2280.peg or 498213.7.2429.peg or 498213.7.3193.peg or 498213.7.646.peg | -

Genes: CLD_RS10050, CLD_RS05925, 498213.7.694.peg, 498213.7.458.peg, 498213.7.1801.peg, 498213.7.3512.peg, 498213.7.2426_25.peg, 498213.7.2768_26.peg, 498213.7.2769_23.peg, 498213.7.1653.peg, 498213.7.1307.peg, 498213.7.1029.peg, 498213.7.1163.peg, 498213.7.1228.peg, 498213.7.2078.peg, 498213.7.2080.peg, 498213.7.2098.peg, 498213.7.2280.peg, 498213.7.2429.peg, 498213.7.3193.peg, 498213.7.646.peg, CLD_RS05965, 498213.7.2548_15.peg